Reactions with no subsystem in an organism or community that the file does not name
Subsystem of AAA023J06 (celawson87/reverseEcology), a genome-scale metabolic model of an organism or community that the file does not name. It holds 147 reactions and 42 genes.

reaction | equation | compartment | EC | gene rule | PMID
rxn12636_c: aminopeptidase | H+ + met-L-ala-L + H2O <=> L-Methionine + L-Alanine | cytosol | - | AAA023J06_CDS_1466 or AAA023J06_CDS_1207 | -
rxn12644_c: aminopeptidase | ala-L-Thr-L + H2O <=> L-Threonine + L-Alanine | cytosol | - | AAA023J06_CDS_1207 or AAA023J06_CDS_1466 | -
rxn12640_c: aminopeptidase | ala-L-glu-L + H2O <=> L-Glutamate + L-Alanine | cytosol | - | AAA023J06_CDS_1207 or AAA023J06_CDS_1466 | -
rxn12634_c: aminopeptidase | gly-glu-L + H2O <=> L-Glutamate + Glycine | cytosol | - | AAA023J06_CDS_1207 or AAA023J06_CDS_1466 | -
rxn12637_c: aminopeptidase | H2O + gly-asp-L <=> Glycine + L-Aspartate | cytosol | 3.4.13.18 | AAA023J06_CDS_1207 or AAA023J06_CDS_1466 | -
rxn12844_c: Gly-Cys aminopeptidase | Gly-Cys + H2O <=> L-Cysteine + Glycine | cytosol | 3.4.11.2 | AAA023J06_CDS_1207 or AAA023J06_CDS_1466 | -
rxn12645_c: aminopeptidase | gly-asn-L + H2O <=> L-Asparagine + Glycine | cytosol | - | AAA023J06_CDS_1207 or AAA023J06_CDS_1466 | -
rxn12845_c: Gly-Leu aminopeptidase | Gly-Leu + H2O <=> L-Leucine + Glycine | cytosol | 3.4.11.2 | AAA023J06_CDS_1207 or AAA023J06_CDS_1466 | -
rxn12641_c: aminopeptidase | L-alanylglycine + H2O <=> L-Alanine + Glycine | cytosol | 3.4.13.18 | AAA023J06_CDS_1207 or AAA023J06_CDS_1466 | -
rxn12646_c: aminopeptidase | Gly-Gln + H2O <=> L-Glutamine + Glycine | cytosol | 3.4.13.18 | AAA023J06_CDS_1207 or AAA023J06_CDS_1466 | -
rxn12846_c: Gly-Phe aminopeptidase | H2O + Gly-Phe <=> L-Phenylalanine + Glycine | cytosol | 3.4.11.2 | AAA023J06_CDS_1207 or AAA023J06_CDS_1466 | -
rxn12847_c: Gly-Try aminopeptidase | Gly-Tyr + H2O <=> L-Tyrosine + Glycine | cytosol | 3.4.11.2 | AAA023J06_CDS_1207 or AAA023J06_CDS_1466 | -
rxn12635_c: aminopeptidase | Gly-Met + H2O <=> L-Methionine + Glycine | cytosol | 3.4.13.18 | AAA023J06_CDS_1207 or AAA023J06_CDS_1466 | -
rxn09310_c: thiazole phosphate synthesis | 1-deoxy-D-xylulose5-phosphate + L-Cysteine + ATP + L-Tyrosine => CO2 + 4-Methyl-5--2-phosphoethyl-thiazole + 4-Hydroxy-benzylalcohol + AMP + PPi + L-Alanine + H2O | cytosol | - | unknown genes and AAA023J06_CDS_954 and unknown genes | -
rxn12633_c: aminopeptidase | ala-L-asp-L + H2O <=> L-Aspartate + L-Alanine | cytosol | 3.4.13.18 | AAA023J06_CDS_1207 or AAA023J06_CDS_1466 | -
rxn12642_c: aminopeptidase | Ala-His + H2O <=> L-Histidine + L-Alanine | cytosol | 3.4.13.18 | AAA023J06_CDS_1207 or AAA023J06_CDS_1466 | -
rxn12639_c: aminopeptidase | Ala-Gln + H2O <=> L-Glutamine + L-Alanine | cytosol | 3.4.13.18 | AAA023J06_CDS_1207 or AAA023J06_CDS_1466 | -
rxn08527_c: fumarate reductase | Menaquinol 8 + Fumarate <=> Menaquinone 8 + Succinate | cytosol | 1.3.99.1 | ((AAA023J06_CDS_811 or AAA023J06_CDS_817) and AAA023J06_CDS_810) or AAA023J06_CDS_810 | -
rxn08528_c: fumarate reductase | Fumarate + 2-Demethylmenaquinol 8 <=> Succinate + 2-Demethylmenaquinone 8 | cytosol | 1.3.99.1 | ((AAA023J06_CDS_811 or AAA023J06_CDS_817) and AAA023J06_CDS_810) or AAA023J06_CDS_810 | -
rxn01923_c: 2-Methylpropanoyl-CoA:oxygen 2,3-oxidoreductase | O2 + 2 Isobutyryl-CoA => 2 Methacrylyl-CoA + 2 H2O | cytosol | 1.3.99.2 | AAA023J06_CDS_863 or AAA023J06_CDS_1371 | -
rxn05734_c: aldehyde dehydrogenase (glyoxylate, NAD) | H2O + Glyoxalate + NAD <=> 2 H+ + NADH + Oxalate | cytosol | - | AAA023J06_CDS_1422 or AAA023J06_CDS_1418 or AAA023J06_CDS_1172 or AAA023J06_CDS_1457 or AAA023J06_CDS_1353 | -
rxn05448_c: 10-methyl-trans-undec-2-enoyl-ACP:NAD+ oxidoreductase (A-specific) | H+ + 10-methyl-trans-undec-2-enoyl-ACP + NADH => 10-methyl-undecanoyl-ACP + NAD | cytosol | 1.3.1.0 | AAA023J06_CDS_1024 | -
rxn05425_c: 10-methyl-undecanoyl-ACP:malonyl-[acyl-carrier-protein] C-acyltransferase (decarboxylating) | Malonyl-acyl-carrierprotein- + 10-methyl-undecanoyl-ACP + H+ => CO2 + 12-methyl-3-oxo-tridecanoyl-ACP + ACP | cytosol | 2.3.1.0 | unknown gene and AAA023J06_CDS_1485 | -
rxn05426_c: 12-methyl-3-oxo-tridecanoyl-ACP:NADP+ oxidoreductase | H+ + 12-methyl-3-oxo-tridecanoyl-ACP + NADPH <=> 12-methyl-3-hydroxy-tridecanoyl-ACP + NADP | cytosol | 1.1.1.0 | AAA023J06_CDS_862 or AAA023J06_CDS_1234 or AAA023J06_CDS_1025 or AAA023J06_CDS_1274 or AAA023J06_CDS_1227 | -
rxn05229_c: NCAIR synthetase and NCAIR mutase | H2CO3 + AIR + ATP => ADP + Phosphate + H+ + 5'-Phosphoribosyl-4-carboxy-5-aminoimidazole | cytosol | - | AAA023J06_CDS_1350 and AAA023J06_CDS_1351 | -
rxn05460_c: 3-Oxooctodecanoyl-ACP:malonyl-[acyl-carrier-protein] C-acyltransferase (decarboxylating) | hexadecanoyl-acp + Malonyl-acyl-carrierprotein- + H+ => CO2 + 3-Oxooctodecanoyl-ACP + ACP | cytosol | 2.3.1.0 | unknown gene and AAA023J06_CDS_1485 | -
rxn05461_c: 3-Hydroxyoctodecanoyl-ACP:NADP+ oxidoreductase | H+ + 3-Oxooctodecanoyl-ACP + NADPH <=> NADP + 3-Hydroxyoctodecanoyl-ACP | cytosol | 1.1.1.0 | AAA023J06_CDS_862 or AAA023J06_CDS_1234 or AAA023J06_CDS_1025 or AAA023J06_CDS_1274 or AAA023J06_CDS_1227 | -
rxn10199_c: Peptidoglycan subunit synthesis | Undecaprenyl-diphospho-N-acetylmuramoyl--N-acetylglucosamine-L-ala-D-glu-meso-2-6-diaminopimeloyl-D-ala-D-ala + Peptidoglycan polymer (n-1 subunits) <=> Bactoprenyl diphosphate + Peptidoglycan polymer (n subunits) | cytosol | - | AAA023J06_CDS_774 | -
rxn00558_c: D-Glucose-6-phosphate ketol-isomerase | D-glucose-6-phosphate <=> D-fructose-6-phosphate | cytosol | 5.3.1.9 | AAA023J06_CDS_1362 | -
rxn10060_c: NAD kinase (dTTP) | TTP + NAD <=> NADP + dTDP | cytosol | 2.7.1.23 | AAA023J06_CDS_1004 | -
rxn05733_c: cysteine synthase (Thiosulfate) | H2S2O3 + O-Acetyl-L-serine + trdrd => Acetate + trdox + L-Cysteine + Sulfite | cytosol | 2.5.1.47, 2.5.1.49 | AAA023J06_CDS_970 or AAA023J06_CDS_1154 | -
rxn05437_c: 12-methyl-trans-tetra-dec-2-enoyl-ACP:NAD+ oxidoreductase (A-specific) | 12-methyl-trans-tetra-dec-2-enoyl-ACP + NADH + H+ => 12-methyl-tetra-decanoyl-ACP + NAD | cytosol | 1.3.1.0 | AAA023J06_CDS_1024 | -
rxn05379_c: 12-methyl-tetra-decanoyl-ACP:malonyl-[acyl-carrier-protein] C-acyltransferase (decarboxylating) | 12-methyl-tetra-decanoyl-ACP + Malonyl-acyl-carrierprotein- + H+ => CO2 + 14-methyl-3-oxo-hexa-decanoyl-ACP + ACP | cytosol | 2.3.1.0 | unknown gene and AAA023J06_CDS_1485 | -
rxn05380_c: 14-methyl-3-oxo-hexa-decanoyl-ACP:NADP+ oxidoreductase | H+ + NADPH + 14-methyl-3-oxo-hexa-decanoyl-ACP <=> NADP + 14-methyl-3-hydroxy-hexa-decanoyl-ACP | cytosol | 1.1.1.0 | AAA023J06_CDS_862 or AAA023J06_CDS_1234 or AAA023J06_CDS_1025 or AAA023J06_CDS_1274 or AAA023J06_CDS_1227 | -
rxn05249_c: FACOAL150(ISO) | CoA + fa3 + H+ + ATP => fa3coa + AMP + PPi | cytosol | 6.2.1.3 | AAA023J06_CDS_1265 | -
rxn10217_c: isopentadecanoyl-1-acylglycerol-3-phosphate O-acyltransferase | fa3coa + 1-isopentadecanoyl-sn-glycerol 3-phosphate => CoA + 1,2-diisopentadecanoyl-sn-glycerol 3-phosphate | cytosol | 2.3.1.51 | AAA023J06_CDS_934 | -
rxn10223_c: isopentadecanoyl-phosphatidate cytidylyltransferase | CTP + 1,2-diisopentadecanoyl-sn-glycerol 3-phosphate <=> CDP-1,2-diisopentadecanoylglycerol + PPi | cytosol | 2.7.7.41 | AAA023J06_CDS_996 | -
rxn10262_c: isopentadecanoyl-CDPdiacylglycerol:sn-glycerol-3-phosphate 3-phosphatidyltransferase | CDP-1,2-diisopentadecanoylglycerol + Glycerol-3-phosphate <=> Diisopentadecanoylphosphatidylglycerophosphate + CMP | cytosol | 2.7.8.5 | AAA023J06_CDS_1242 or AAA023J06_CDS_948 | -
rxn03409_c: Undecaprenyl-diphospho-N-acetylmuramoyl-(N-acetylglucosamine)- | NH3 + ATP + Undecaprenyl-diphospho-N-acetylmuramoyl--N-acetylglucosamine-L-ala-D-glu-meso-2-6-diaminopimeloyl-D-ala-D-ala => ADP + Phosphate + H+ + Undecaprenyl-diphospho-N-acetylmuramoyl-(N-acetylglucosamine)-L-alanyl-D-glutaminyl-meso-2,6-diaminopimeloyl-D-alanyl-D-alanine | cytosol | 6.3.1.2 | AAA023J06_CDS_1152 | -
rxn05464_c: trans-Octodec-2-enoyl-ACP:NAD+ oxidoreductase (A-specific) | trans-Octodec-2-enoyl-ACP + H+ + NADH => NAD + Octodecanoyl-ACP | cytosol | 1.3.1.0 | AAA023J06_CDS_1024 | -
rxn05359_c: 4-methyl-3-oxo-hexanoyl-ACP:malonyl-[acyl-carrier-protein] C-acyltransferase (decarboxylating) | 2-methylbutyryl-ACP + Malonyl-acyl-carrierprotein- + H+ => CO2 + 4-methyl-3-oxo-hexanoyl-ACP + ACP | cytosol | 2.3.1.0 | unknown gene and AAA023J06_CDS_1485 | -
rxn05360_c: 4-methyl-3-oxo-hexanoyl-ACP:NADP+ oxidoreductase | H+ + NADPH + 4-methyl-3-oxo-hexanoyl-ACP <=> NADP + 4-methyl-3-hydroxy-hexanoyl-ACP | cytosol | 1.1.1.0 | AAA023J06_CDS_862 or AAA023J06_CDS_1234 or AAA023J06_CDS_1025 or AAA023J06_CDS_1274 or AAA023J06_CDS_1227 | -
rxn05443_c: 13-methyl-trans-tetra-dec-2-enoyl-ACP:NAD+ oxidoreductase (A-specific) | H+ + 13-methyl-trans-tetra-dec-2-enoyl-ACP + NADH => 13-methyl-tetra-decanoyl-ACP + NAD | cytosol | 1.3.1.0 | AAA023J06_CDS_1024 | -
rxn05404_c: 13-methyl-tetra-decanoyl-ACP:malonyl-[acyl-carrier-protein] C-acyltransferase (decarboxylating) | Malonyl-acyl-carrierprotein- + 13-methyl-tetra-decanoyl-ACP + H+ => CO2 + 15-methyl-3-oxo-hexa-decanoyl-ACP + ACP | cytosol | 2.3.1.0 | unknown gene and AAA023J06_CDS_1485 | -
rxn05405_c: 15-methyl-3-oxo-hexa-decanoyl-ACP:NADP+ oxidoreductase | H+ + NADPH + 15-methyl-3-oxo-hexa-decanoyl-ACP <=> NADP + 15-methyl-3-hydroxy-hexa-decanoyl-ACP | cytosol | 1.1.1.0 | AAA023J06_CDS_862 or AAA023J06_CDS_1234 or AAA023J06_CDS_1025 or AAA023J06_CDS_1274 or AAA023J06_CDS_1227 | -
rxn08089_c: 1-octadec-7-enoyl-sn-glycerol 3-phosphate O-acyltransferase (n-C18:1) | Octadecenoyl-ACP + 1-octadec-11-enoyl-sn-glycerol 3-phosphate => ACP + 1,2-dioctadec-11-enoyl-sn-glycerol 3-phosphate | cytosol | 2.3.1.51 | AAA023J06_CDS_934 | -
rxn08312_c: CDP-diacylglycerol synthetase (n-C18:1) | CTP + 1,2-dioctadec-11-enoyl-sn-glycerol 3-phosphate <=> CDP-1,2-dioctadec-11-enoylglycerol + PPi | cytosol | 2.7.7.41 | AAA023J06_CDS_996 | -
rxn09114_c: Phosphatidylglycerol synthase (n-C18:1) | CDP-1,2-dioctadec-11-enoylglycerol + Glycerol-3-phosphate <=> Phosphatidylglycerophosphate dioctadec-11-enoyl + CMP | cytosol | 2.7.8.5 | AAA023J06_CDS_1242 or AAA023J06_CDS_948 | -
rxn05434_c: 6-methyl-trans-oct-2-enoyl-ACP:NAD+ oxidoreductase (A-specific) | 6-methyl-trans-oct-2-enoyl-ACP + H+ + NADH => 6-methyl-octanoyl-ACP + NAD | cytosol | 1.3.1.0 | AAA023J06_CDS_1024 | -
rxn05367_c: 6-methyl-octanoyl-ACP:malonyl-[acyl-carrier-protein] C-acyltransferase (decarboxylating) | 6-methyl-octanoyl-ACP + Malonyl-acyl-carrierprotein- + H+ => CO2 + 8-methyl-3-oxo-decanoyl-ACP + ACP | cytosol | 2.3.1.0 | unknown gene and AAA023J06_CDS_1485 | -
rxn05368_c: 8-methyl-3-oxo-decanoyl-ACP:NADP+ oxidoreductase | H+ + NADPH + 8-methyl-3-oxo-decanoyl-ACP <=> 8-methyl-3-hydroxy-decanoyl-ACP + NADP | cytosol | 1.1.1.0 | AAA023J06_CDS_862 or AAA023J06_CDS_1234 or AAA023J06_CDS_1025 or AAA023J06_CDS_1274 or AAA023J06_CDS_1227 | -
rxn10212_c: myristoyl-1-acylglycerol-3-phosphate O-acyltransferase | Myristoyl-CoA + 1-tetradecanoyl-sn-glycerol 3-phosphate => CoA + 1,2-ditetradecanoyl-sn-glycerol 3-phosphate | cytosol | 2.3.1.51 | AAA023J06_CDS_934 | -
rxn08307_c: CDP-diacylglycerol synthetase (n-C14:0) | 1,2-ditetradecanoyl-sn-glycerol 3-phosphate + CTP <=> PPi + CDP-1,2-ditetradecanoylglycerol | cytosol | 2.7.7.41 | AAA023J06_CDS_996 | -
rxn09109_c: Phosphatidylglycerol synthase (n-C14:0) | Glycerol-3-phosphate + CDP-1,2-ditetradecanoylglycerol <=> Phosphatidylglycerophosphate ditetradecanoyl + CMP | cytosol | 2.7.8.5 | AAA023J06_CDS_1242 or AAA023J06_CDS_948 | -
rxn10126_c: succinate dehyrdogenase | FADH2 + Ubiquinone-8 => FAD + Ubiquinol-8 | cytosol | - | (AAA023J06_CDS_811 or AAA023J06_CDS_817) and AAA023J06_CDS_810 | -
rxn08083_c: 1-tetradecanoyl-sn-glycerol 3-phosphate O-acyltransferase (n-C12:0) | Dodecanoyl-ACP + 1-dodecanoyl-sn-glycerol 3-phosphate => ACP + 1,2-didodecanoyl-sn-glycerol 3-phosphate | cytosol | 2.3.1.51 | AAA023J06_CDS_934 | -
rxn08306_c: CDP-diacylglycerol synthetase (n-C12:0) | CTP + 1,2-didodecanoyl-sn-glycerol 3-phosphate <=> PPi + CDP-1,2-didodecanoylglycerol | cytosol | 2.7.7.41 | AAA023J06_CDS_996 | -
rxn09108_c: Phosphatidylglycerol synthase (n-C12:0) | Glycerol-3-phosphate + CDP-1,2-didodecanoylglycerol <=> CMP + Phosphatidylglycerophosphate didodecanoyl | cytosol | 2.7.8.5 | AAA023J06_CDS_1242 or AAA023J06_CDS_948 | -
rxn05436_c: 10-methyl-trans-dodec-2-enoyl-ACP:NAD+ oxidoreductase (A-specific) | 10-methyl-trans-dodec-2-enoyl-ACP + H+ + NADH => NAD + 10-methyl-dodecanoyl-ACP | cytosol | 1.3.1.0 | AAA023J06_CDS_1024 | -
rxn05375_c: 10-methyl-dodecanoyl-ACP:malonyl-[acyl-carrier-protein] C-acyltransferase (decarboxylating) | Malonyl-acyl-carrierprotein- + 10-methyl-dodecanoyl-ACP + H+ => CO2 + ACP + 12-methyl-3-oxo-tetra-decanoyl-ACP | cytosol | 2.3.1.0 | unknown gene and AAA023J06_CDS_1485 | -
rxn05376_c: 12-methyl-3-oxo-tetra-decanoyl-ACP:NADP+ oxidoreductase | H+ + NADPH + 12-methyl-3-oxo-tetra-decanoyl-ACP <=> 12-methyl-3-hydroxy-tetra-decanoyl-ACP + NADP | cytosol | 1.1.1.0 | AAA023J06_CDS_862 or AAA023J06_CDS_1234 or AAA023J06_CDS_1025 or AAA023J06_CDS_1274 or AAA023J06_CDS_1227 | -
rxn08669_c: Glycerophosphodiester phosphodiesterase (Glycerophosphoglycerol) | Glycerophosphoglycerol + H2O => Glycerol + Glycerol-3-phosphate | cytosol | 3.1.4.46 | AAA023J06_CDS_805 | -
rxn10259_c: isoheptadecanoyl-CDPdiacylglycerol:sn-glycerol-3-phosphate 3-phosphatidyltransferase | Glycerol-3-phosphate + CDP-1,2-diisoheptadecanoylglycerol <=> Diisoheptadecanoylphosphatidylglycerophosphate + CMP | cytosol | 2.7.8.5 | AAA023J06_CDS_1242 or AAA023J06_CDS_948 | -
rxn09111_c: Phosphatidylglycerol synthase (n-C16:0) | CDP-1,2-dihexadecanoylglycerol + Glycerol-3-phosphate <=> Phosphatidylglycerophosphate dihexadecanoyl + CMP | cytosol | 2.7.8.5 | AAA023J06_CDS_1242 or AAA023J06_CDS_948 | -
rxn10263_c: anteisopentadecanoyl-CDPdiacylglycerol:sn-glycerol-3-phosphate 3-phosphatidyltransferase | CDP-1,2-dianteisopentadecanoylglycerol + Glycerol-3-phosphate <=> Dianteisopentadecanoylphosphatidylglycerophosphate + CMP | cytosol | 2.7.8.5 | AAA023J06_CDS_1242 or AAA023J06_CDS_948 | -
rxn09110_c: Phosphatidylglycerol synthase (n-C14:1) | CDP-1,2-ditetradec-7-enoylglycerol + Glycerol-3-phosphate <=> Phosphatidylglycerophosphate ditetradec-7-enoyl + CMP | cytosol | 2.7.8.5 | AAA023J06_CDS_1242 or AAA023J06_CDS_948 | -
rxn09113_c: Phosphatidylglycerol synthase (n-C18:0) | CDP-1,2-dioctadecanoylglycerol + Glycerol-3-phosphate <=> Phosphatidylglycerophosphate dioctadecanoyl + CMP | cytosol | 2.7.8.5 | AAA023J06_CDS_1242 or AAA023J06_CDS_948 | -
rxn10264_c: isohexadecanoyl-CDPdiacylglycerol:sn-glycerol-3-phosphate 3-phosphatidyltransferase | Glycerol-3-phosphate + CDP-1,2-diisohexadecanoylglycerol <=> Diisohexadecanoylphosphatidylglycerophosphate + CMP | cytosol | 2.7.8.5 | AAA023J06_CDS_1242 or AAA023J06_CDS_948 | -
rxn10261_c: isotetradecanoyl-CDPdiacylglycerol:sn-glycerol-3-phosphate 3-phosphatidyltransferase | CDP-1,2-diisotetradecanoylglycerol + Glycerol-3-phosphate <=> Diisotetradecanoylphosphatidylglycerophosphate + CMP | cytosol | 2.7.8.5 | AAA023J06_CDS_1242 or AAA023J06_CDS_948 | -
rxn09112_c: Phosphatidylglycerol synthase (n-C16:1) | CDP-1,2-dihexadec-9-enoylglycerol + Glycerol-3-phosphate <=> Phosphatidylglycerophosphate dihexadec-9-enoyl + CMP | cytosol | 2.7.8.5 | AAA023J06_CDS_1242 or AAA023J06_CDS_948 | -
rxn10260_c: anteisoheptadecanoyl-CDPdiacylglycerol:sn-glycerol-3-phosphate 3-phosphatidyltransferase | Glycerol-3-phosphate + CDP-1,2-dianteisoheptadecanoylglycerol <=> CMP + Dianteisoheptadecanoylphosphatidylglycerophosphate | cytosol | 2.7.8.5 | AAA023J06_CDS_1242 or AAA023J06_CDS_948 | -
rxn02187_c: 2-Acetolactate methylmutase | ALCTT <=> 2-Oxo-3-hydroxyisovalerate | cytosol | 5.4.99.3 | AAA023J06_CDS_986 | -
rxn10211_c: palmitoyl-1-acylglycerol-3-phosphate O-acyltransferase | Palmitoyl-CoA + 1-hexadecanoyl-sn-glycerol 3-phosphate => CoA + 1,2-dihexadecanoyl-sn-glycerol 3-phosphate | cytosol | 2.3.1.51 | AAA023J06_CDS_934 | -
rxn08309_c: CDP-diacylglycerol synthetase (n-C16:0) | 1,2-dihexadecanoyl-sn-glycerol 3-phosphate + CTP <=> PPi + CDP-1,2-dihexadecanoylglycerol | cytosol | 2.7.7.41 | AAA023J06_CDS_996 | -
rxn05250_c: FACOAL160(ISO) | CoA + fa6 + ATP + H+ => AMP + PPi + fa6coa | cytosol | 6.2.1.3 | AAA023J06_CDS_1265 | -
rxn10219_c: isohexadecanoyl-1-acylglycerol-3-phosphate O-acyltransferase | 1-isohexadecanoyl-sn-glycerol 3-phosphate + fa6coa => CoA + 1,2-diisohexadecanoyl-sn-glycerol 3-phosphate | cytosol | 2.3.1.51 | AAA023J06_CDS_934 | -
rxn10225_c: isohexadecanoyl-phosphatidate cytidylyltransferase | CTP + 1,2-diisohexadecanoyl-sn-glycerol 3-phosphate <=> PPi + CDP-1,2-diisohexadecanoylglycerol | cytosol | 2.7.7.41 | AAA023J06_CDS_996 | -
rxn05440_c: 7-methyl-trans-oct-2-enoyl-ACP:NAD+ oxidoreductase (A-specific) | H+ + NADH + 7-methyl-trans-oct-2-enoyl-ACP => 7-methyl-octanoyl-ACP + NAD | cytosol | 1.3.1.0 | AAA023J06_CDS_1024 | -
rxn05392_c: 7-methyl-octanoyl-ACP:malonyl-[acyl-carrier-protein] C-acyltransferase (decarboxylating) | Malonyl-acyl-carrierprotein- + H+ + 7-methyl-octanoyl-ACP => CO2 + 9-methyl-3-oxo-decanoyl-ACP + ACP | cytosol | 2.3.1.0 | unknown gene and AAA023J06_CDS_1485 | -
rxn05393_c: 9-methyl-3-oxo-decanoyl-ACP:NADP+ oxidoreductase | 9-methyl-3-oxo-decanoyl-ACP + H+ + NADPH <=> 9-methyl-3-hydroxy-decanoyl-ACP + NADP | cytosol | 1.1.1.0 | AAA023J06_CDS_862 or AAA023J06_CDS_1234 or AAA023J06_CDS_1025 or AAA023J06_CDS_1274 or AAA023J06_CDS_1227 | -
rxn05444_c: 15-methyl-trans-hexa-dec-2-enoyl-ACP:NAD+ oxidoreductase (A-specific) | H+ + 15-methyl-trans-hexa-dec-2-enoyl-ACP + NADH => 15-methyl-hexa-decanoyl-ACP + NAD | cytosol | 1.3.1.0 | AAA023J06_CDS_1024 | -
rxn09296_c: hydrogen peroxide reductase (thioredoxin) | H2O2 + trdrd => trdox + 2 H2O | cytosol | 1.11.1.- | AAA023J06_CDS_782 | -
rxn05433_c: 4-methyl-trans-hex-2-enoyl-ACP:NAD+ oxidoreductase (A-specific) | 4-methyl-trans-hex-2-enoyl-ACP + NADH + H+ => 4-methyl-hexanoyl-ACP + NAD | cytosol | 1.3.1.0 | AAA023J06_CDS_1024 | -
rxn05363_c: 4-methyl-hexanoyl-ACP:malonyl-[acyl-carrier-protein] C-acyltransferase (decarboxylating) | Malonyl-acyl-carrierprotein- + 4-methyl-hexanoyl-ACP + H+ => CO2 + 6-methyl-3-oxo-octanoyl-ACP + ACP | cytosol | 2.3.1.0 | unknown gene and AAA023J06_CDS_1485 | -
rxn05364_c: 6-methyl-3-oxo-octanoyl-ACP:NADP+ oxidoreductase | NADPH + 6-methyl-3-oxo-octanoyl-ACP + H+ <=> NADP + 6-methyl-3-hydroxy-octanoyl-ACP | cytosol | 1.1.1.0 | AAA023J06_CDS_862 or AAA023J06_CDS_1234 or AAA023J06_CDS_1025 or AAA023J06_CDS_1274 or AAA023J06_CDS_1227 | -
rxn08086_c: 1-hexadecanoyl-sn-glycerol 3-phosphate O-acyltransferase (n-C16:0) | 1-hexadecanoyl-sn-glycerol 3-phosphate + Palmitoyl-ACP => ACP + 1,2-dihexadecanoyl-sn-glycerol 3-phosphate | cytosol | 2.3.1.51 | AAA023J06_CDS_934 | -
rxn05449_c: 12-methyl-trans-tridec-2-enoyl-ACP:NAD+ oxidoreductase (A-specific) | H+ + 12-methyl-trans-tridec-2-enoyl-ACP + NADH => 12-methyl-tridecanoyl-ACP + NAD | cytosol | 1.3.1.0 | AAA023J06_CDS_1024 | -
rxn05429_c: 12-methyl-tridecanoyl-ACP:malonyl-[acyl-carrier-protein] C-acyltransferase (decarboxylating) | Malonyl-acyl-carrierprotein- + 12-methyl-tridecanoyl-ACP + H+ => CO2 + 14-methyl-3-oxo-pentadecanoyl-ACP + ACP | cytosol | 2.3.1.0 | unknown gene and AAA023J06_CDS_1485 | -
rxn05430_c: 14-methyl-3-oxo-pentadecanoyl-ACP:NADP+ oxidoreductase | H+ + NADPH + 14-methyl-3-oxo-pentadecanoyl-ACP <=> 14-methyl-3-hydroxy-pentadecanoyl-ACP + NADP | cytosol | 1.1.1.0 | AAA023J06_CDS_862 or AAA023J06_CDS_1234 or AAA023J06_CDS_1025 or AAA023J06_CDS_1274 or AAA023J06_CDS_1227 | -
rxn05252_c: FACOAL170(ISO) | CoA + fa11 + ATP + H+ => fa11coa + AMP + PPi | cytosol | 6.2.1.3 | AAA023J06_CDS_1265 | -
rxn10214_c: isoheptadecanoyl-1-acylglycerol-3-phosphate O-acyltransferase | fa11coa + 1-isoheptadecanoyl-sn-glycerol 3-phosphate => CoA + 1,2-diisoheptadecanoyl-sn-glycerol 3-phosphate | cytosol | 2.3.1.51 | AAA023J06_CDS_934 | -
rxn10220_c: isoheptadecanoyl-phosphatidate cytidylyltransferase | CTP + 1,2-diisoheptadecanoyl-sn-glycerol 3-phosphate <=> PPi + CDP-1,2-diisoheptadecanoylglycerol | cytosol | 2.7.7.41 | AAA023J06_CDS_996 | -
rxn05441_c: 9-methyl-trans-dec-2-enoyl-ACP:NAD+ oxidoreductase (A-specific) | H+ + 9-methyl-trans-dec-2-enoyl-ACP + NADH => 9-methyl-decanoyl-ACP + NAD | cytosol | 1.3.1.0 | AAA023J06_CDS_1024 | -
rxn05396_c: 9-methyl-decanoyl-ACP:malonyl-[acyl-carrier-protein] C-acyltransferase (decarboxylating) | Malonyl-acyl-carrierprotein- + H+ + 9-methyl-decanoyl-ACP => CO2 + 11-methyl-3-oxo-dodecanoyl-ACP + ACP | cytosol | 2.3.1.0 | unknown gene and AAA023J06_CDS_1485 | -
rxn05397_c: 11-methyl-3-oxo-dodecanoyl-ACP:NADP+ oxidoreductase | H+ + NADPH + 11-methyl-3-oxo-dodecanoyl-ACP <=> 11-methyl-3-hydroxy-dodecanoyl-ACP + NADP | cytosol | 1.1.1.0 | AAA023J06_CDS_862 or AAA023J06_CDS_1234 or AAA023J06_CDS_1025 or AAA023J06_CDS_1274 or AAA023J06_CDS_1227 | -
rxn05445_c: 4-methyl-trans-pent-2-enoyl-ACP:NAD+ oxidoreductase (A-specific) | H+ + 4-methyl-trans-pent-2-enoyl-ACP + NADH => 4-methyl-pentanoyl-ACP + NAD | cytosol | 1.3.1.0 | AAA023J06_CDS_1024 | -
rxn05413_c: 4-methyl-pentanoyl-ACP:malonyl-[acyl-carrier-protein] C-acyltransferase (decarboxylating) | 4-methyl-pentanoyl-ACP + Malonyl-acyl-carrierprotein- + H+ => CO2 + ACP + 6-methyl-3-oxo-heptanoyl-ACP | cytosol | 2.3.1.0 | unknown gene and AAA023J06_CDS_1485 | -
rxn05414_c: 6-methyl-3-oxo-heptanoyl-ACP:NADP+ oxidoreductase | H+ + NADPH + 6-methyl-3-oxo-heptanoyl-ACP <=> NADP + 6-methyl-3-hydroxy-heptanoyl-ACP | cytosol | 1.1.1.0 | AAA023J06_CDS_862 or AAA023J06_CDS_1234 or AAA023J06_CDS_1025 or AAA023J06_CDS_1274 or AAA023J06_CDS_1227 | -
rxn05247_c: FACOAL140(ISO) | fa1 + ATP + H+ + CoA => AMP + PPi + fa1coa | cytosol | 6.2.1.3 | AAA023J06_CDS_1265 | -
rxn10216_c: isotetradecanoyl-1-acylglycerol-3-phosphate O-acyltransferase | fa1coa + 1-isotetradecanoyl-sn-glycerol 3-phosphate => CoA + 1,2-diisotetradecanoyl-sn-glycerol 3-phosphate | cytosol | 2.3.1.51 | AAA023J06_CDS_934 | -
rxn10222_c: isotetradecanoyl-phosphatidate cytidylyltransferase | 1,2-diisotetradecanoyl-sn-glycerol 3-phosphate + CTP <=> CDP-1,2-diisotetradecanoylglycerol + PPi | cytosol | 2.7.7.41 | AAA023J06_CDS_996 | -
rxn05446_c: 6-methyl-trans-hept-2-enoyl-ACP:NAD+ oxidoreductase (A-specific) | H+ + 6-methyl-trans-hept-2-enoyl-ACP + NADH => NAD + 6-methyl-heptanoyl-ACP | cytosol | 1.3.1.0 | AAA023J06_CDS_1024 | -
rxn05417_c: 6-methyl-heptanoyl-ACP:malonyl-[acyl-carrier-protein] C-acyltransferase (decarboxylating) | Malonyl-acyl-carrierprotein- + H+ + 6-methyl-heptanoyl-ACP => CO2 + 8-methyl-3-oxo-nonanoyl-ACP + ACP | cytosol | 2.3.1.0 | unknown gene and AAA023J06_CDS_1485 | -
rxn05418_c: 8-methyl-3-oxo-nonanoyl-ACP:NADP+ oxidoreductase | H+ + NADPH + 8-methyl-3-oxo-nonanoyl-ACP <=> 8-methyl-3-hydroxy-nonanoyl-ACP + NADP | cytosol | 1.1.1.0 | AAA023J06_CDS_862 or AAA023J06_CDS_1234 or AAA023J06_CDS_1025 or AAA023J06_CDS_1274 or AAA023J06_CDS_1227 | -
rxn05435_c: 8-methyl-trans-dec-2-enoyl-ACP:NAD+ oxidoreductase (A-specific) | H+ + 8-methyl-trans-dec-2-enoyl-ACP + NADH => 8-methyl-decanoyl-ACP + NAD | cytosol | 1.3.1.0 | AAA023J06_CDS_1024 | -
rxn05371_c: 8-methyl-decanoyl-ACP:malonyl-[acyl-carrier-protein] C-acyltransferase (decarboxylating) | Malonyl-acyl-carrierprotein- + H+ + 8-methyl-decanoyl-ACP => CO2 + 10-methyl-3-oxo-dodecanoyl-ACP + ACP | cytosol | 2.3.1.0 | unknown gene and AAA023J06_CDS_1485 | -
rxn05372_c: 10-methyl-3-oxo-dodecanoyl-ACP:NADP+ oxidoreductase | 10-methyl-3-oxo-dodecanoyl-ACP + H+ + NADPH <=> 10-methyl-3-hydroxy-dodecanoyl-ACP + NADP | cytosol | 1.1.1.0 | AAA023J06_CDS_862 or AAA023J06_CDS_1234 or AAA023J06_CDS_1025 or AAA023J06_CDS_1274 or AAA023J06_CDS_1227 | -
rxn06673_c: Acetyl-CoA:carbon-dioxide ligase (ADP-forming) | Acetyl-CoA + Carboxybiotin-carboxyl-carrier protein => Holo-[carboxylase] + Malonyl-CoA | cytosol | 6.4.1.2 | AAA023J06_CDS_1445 and AAA023J06_CDS_1445 | -
rxn05248_c: FACOAL150(anteiso) | fa4 + CoA + ATP + H+ => fa4coa + AMP + PPi | cytosol | 6.2.1.3 | AAA023J06_CDS_1265 | -
rxn10218_c: anteisopentadecanoyl-1-acylglycerol-3-phosphate O-acyltransferase | fa4coa + 1-anteisopentadecanoyl-sn-glycerol 3-phosphate => CoA + 1,2-dianteisopentadecanoyl-sn-glycerol 3-phosphate | cytosol | 2.3.1.51 | AAA023J06_CDS_934 | -
rxn10224_c: anteisopentadecanoyl-phosphatidate cytidylyltransferase | 1,2-dianteisopentadecanoyl-sn-glycerol 3-phosphate + CTP <=> PPi + CDP-1,2-dianteisopentadecanoylglycerol | cytosol | 2.7.7.41 | AAA023J06_CDS_996 | -
rxn08087_c: 1-hexadec-7-enoyl-sn-glycerol 3-phosphate O-acyltransferase (n-C16:1) | Hexadecenoyl-ACP + 1-hexadec-9-enoyl-sn-glycerol 3-phosphate => ACP + 1,2-dihexadec-9-enoyl-sn-glycerol 3-phosphate | cytosol | 2.3.1.51 | AAA023J06_CDS_934 | -
rxn08310_c: CDP-diacylglycerol synthetase (n-C16:1) | 1,2-dihexadec-9-enoyl-sn-glycerol 3-phosphate + CTP <=> PPi + CDP-1,2-dihexadec-9-enoylglycerol | cytosol | 2.7.7.41 | AAA023J06_CDS_996 | -
rxn05937_c: Ferredoxin:NADP+ oxidoreductase | H+ + NADP + Reducedferredoxin <=> NADPH + Oxidizedferredoxin | cytosol | 1.18.1.2 | AAA023J06_CDS_1453 or AAA023J06_CDS_1138 | -
rxn05251_c: FACOAL170(anteiso) | fa12 + CoA + ATP + H+ => fa12coa + AMP + PPi | cytosol | 6.2.1.3 | AAA023J06_CDS_1265 | -
rxn10215_c: anteisoheptadecanoyl-1-acylglycerol-3-phosphate O-acyltransferase | fa12coa + 1-anteisoheptadecanoyl-sn-glycerol 3-phosphate => 1,2-dianteisoheptadecanoyl-sn-glycerol 3-phosphate + CoA | cytosol | 2.3.1.51 | AAA023J06_CDS_934 | -
rxn10221_c: anteisoheptadecanoyl-phosphatidate cytidylyltransferase | 1,2-dianteisoheptadecanoyl-sn-glycerol 3-phosphate + CTP <=> CDP-1,2-dianteisoheptadecanoylglycerol + PPi | cytosol | 2.7.7.41 | AAA023J06_CDS_996 | -
rxn05439_c: 5-methyl-trans-hex-2-enoyl-ACP:NAD+ oxidoreductase (A-specific) | H+ + 5-methyl-trans-hex-2-enoyl-ACP + NADH => NAD + 5-methyl-hexanoyl-ACP | cytosol | 1.3.1.0 | AAA023J06_CDS_1024 | -
rxn05388_c: 5-methyl-hexanoyl-ACP:malonyl-[acyl-carrier-protein] C-acyltransferase (decarboxylating) | Malonyl-acyl-carrierprotein- + 5-methyl-hexanoyl-ACP + H+ => CO2 + ACP + 7-methyl-3-oxo-octanoyl-ACP | cytosol | 2.3.1.0 | unknown gene and AAA023J06_CDS_1485 | -
rxn05389_c: 7-methyl-3-oxo-octanoyl-ACP:NADP+ oxidoreductase | H+ + NADPH + 7-methyl-3-oxo-octanoyl-ACP <=> 7-methyl-3-hydroxy-octanoyl-ACP + NADP | cytosol | 1.1.1.0 | AAA023J06_CDS_862 or AAA023J06_CDS_1234 or AAA023J06_CDS_1025 or AAA023J06_CDS_1274 or AAA023J06_CDS_1227 | -
rxn08088_c: 1-octadecanoyl-sn-glycerol 3-phosphate O-acyltransferase (n-C18:0) | 1-octadecanoyl-sn-glycerol 3-phosphate + Octadecanoyl-ACP => ACP + 1,2-dioctadecanoyl-sn-glycerol 3-phosphate | cytosol | 2.3.1.51 | AAA023J06_CDS_934 | -
rxn08311_c: CDP-diacylglycerol synthetase (n-C18:0) | CTP + 1,2-dioctadecanoyl-sn-glycerol 3-phosphate <=> CDP-1,2-dioctadecanoylglycerol + PPi | cytosol | 2.7.7.41 | AAA023J06_CDS_996 | -
rxn05442_c: 11-methyl-trans-dodec-2-enoyl-ACP:NAD+ oxidoreductase (A-specific) | H+ + 11-methyl-trans-dodec-2-enoyl-ACP + NADH => 11-methyl-dodecanoyl-ACP + NAD | cytosol | 1.3.1.0 | AAA023J06_CDS_1024 | -
rxn05400_c: 11-methyl-dodecanoyl-ACP:malonyl-[acyl-carrier-protein] C-acyltransferase (decarboxylating) | Malonyl-acyl-carrierprotein- + 11-methyl-dodecanoyl-ACP + H+ => CO2 + ACP + 13-methyl-3-oxo-tetra-decanoyl-ACP | cytosol | 2.3.1.0 | unknown gene and AAA023J06_CDS_1485 | -
rxn05401_c: 13-methyl-3-oxo-tetra-decanoyl-ACP:NADP+ oxidoreductase | H+ + 13-methyl-3-oxo-tetra-decanoyl-ACP + NADPH <=> 13-methyl-3-hydroxy-tetra-decanoyl-ACP + NADP | cytosol | 1.1.1.0 | AAA023J06_CDS_862 or AAA023J06_CDS_1234 or AAA023J06_CDS_1025 or AAA023J06_CDS_1274 or AAA023J06_CDS_1227 | -
rxn03406_c: Undecaprenyl-diphospho-N-acetylmuramoyl-(N-acetylglucosamine)- | NH3 + Undecaprenyl-diphospho-N-acetylmuramoyl-(N-acetylglucosamine)-L-alanyl-D-glutamyl-L-lysyl-D-alanyl-D-alanine + ATP => ADP + Phosphate + Undecaprenyl-diphospho-N-acetylmuramoyl-(N-acetylglucosamine)-L-alanyl-D-glutaminyl-L-lysyl-D-alanyl-D-alanine + H+ | cytosol | 6.3.1.2 | AAA023J06_CDS_1152 | -
rxn05735_c: aldehyde dehydrogenase (aminoacetaldehyde, NAD) | H2O + NAD + Aminoacetaldehyde => Glycine + 2 H+ + NADH | cytosol | - | AAA023J06_CDS_1422 or AAA023J06_CDS_1418 or AAA023J06_CDS_1172 or AAA023J06_CDS_1457 or AAA023J06_CDS_1353 | -
rxn12638_c: aminopeptidase | H2O + gly-pro-L => L-Proline + Glycine + H+ | cytosol | - | AAA023J06_CDS_1207 or AAA023J06_CDS_1466 | -
rxn12643_c: aminopeptidase | Ala-Leu + H2O => L-Alanine + L-Leucine | cytosol | 3.4.13.18 | AAA023J06_CDS_1207 or AAA023J06_CDS_1466 | -
rxn05447_c: 8-methyl-trans-non-2-enoyl-ACP:NAD+ oxidoreductase (A-specific) | H+ + 8-methyl-trans-non-2-enoyl-ACP + NADH => 8-methyl-nonanoyl-ACP + NAD | cytosol | 1.3.1.0 | AAA023J06_CDS_1024 | -
rxn05421_c: 8-methyl-nonanoyl-ACP:malonyl-[acyl-carrier-protein] C-acyltransferase (decarboxylating) | Malonyl-acyl-carrierprotein- + 8-methyl-nonanoyl-ACP + H+ => CO2 + 10-methyl-3-oxo-undecanoyl-ACP + ACP | cytosol | 2.3.1.0 | unknown gene and AAA023J06_CDS_1485 | -
rxn05422_c: 10-methyl-3-oxo-undecanoyl-ACP:NADP+ oxidoreductase | H+ + NADPH + 10-methyl-3-oxo-undecanoyl-ACP <=> NADP + 10-methyl-3-hydroxy-undecanoyl-ACP | cytosol | 1.1.1.0 | AAA023J06_CDS_862 or AAA023J06_CDS_1234 or AAA023J06_CDS_1025 or AAA023J06_CDS_1274 or AAA023J06_CDS_1227 | -
rxn05438_c: 14-methyl-trans-hexa-dec-2-enoyl-ACP:NAD+ oxidoreductase (A-specific) | H+ + 14-methyl-trans-hexa-dec-2-enoyl-ACP + NADH => NAD + 14-methyl-hexa-decanoyl-ACP | cytosol | 1.3.1.0 | AAA023J06_CDS_1024 | -
rxn08085_c: 1-tetradec-7-enoyl-sn-glycerol 3-phosphate O-acyltransferase (n-C14:1) | 1-tetradec-7-enoyl-sn-glycerol 3-phosphate + Tetradecenoyl-ACP => ACP + 1,2-ditetradec-7-enoyl-sn-glycerol 3-phosphate | cytosol | 2.3.1.51 | AAA023J06_CDS_934 | -
rxn08308_c: CDP-diacylglycerol synthetase (n-C14:1) | CTP + 1,2-ditetradec-7-enoyl-sn-glycerol 3-phosphate <=> PPi + CDP-1,2-ditetradec-7-enoylglycerol | cytosol | 2.7.7.41 | AAA023J06_CDS_996 | -
rxn09448_c: fatty-acid--CoA ligase (octadecenoate) | octadecenoate + CoA + ATP + H+ => Octadecenoyl-CoA + AMP + PPi | cytosol | - | AAA023J06_CDS_1265 | -
rxn05409_c: 2-methylpropionyl-ACP:malonyl-[acyl-carrier-protein] C-acyltransferase (decarboxylating) | isobutyryl-ACP + Malonyl-acyl-carrierprotein- + H+ => CO2 + 4-methyl-3-oxo-pentanoyl-ACP + ACP | cytosol | 2.3.1.0 | unknown gene and AAA023J06_CDS_1485 | -
rxn05410_c: 4-methyl-3-oxo-pentanoyl-ACP:NADP+ oxidoreductase | H+ + 4-methyl-3-oxo-pentanoyl-ACP + NADPH <=> 4-methyl-3-hydroxy-pentanoyl-ACP + NADP | cytosol | 1.1.1.0 | AAA023J06_CDS_862 or AAA023J06_CDS_1234 or AAA023J06_CDS_1025 or AAA023J06_CDS_1274 or AAA023J06_CDS_1227 | -
rxn05450_c: 14-methyl-trans-pentadec-2-enoyl-ACP:NAD+ oxidoreductase (A-specific) | H+ + 14-methyl-trans-pentadec-2-enoyl-ACP + NADH => NAD + 14-methyl-pentadecanoyl-ACP | cytosol | 1.3.1.0 | AAA023J06_CDS_1024 | -
rxn08084_c: 1-tetradecanoyl-sn-glycerol 3-phosphate O-acyltransferase (n-C14:0) | 1-tetradecanoyl-sn-glycerol 3-phosphate + Myristoyl-ACP => 1,2-ditetradecanoyl-sn-glycerol 3-phosphate + ACP | cytosol | 2.3.1.51 | AAA023J06_CDS_934 | -
rxn09450_c: fatty-acid--CoA ligase (hexadecenoate), peroxisomal | hexadecenoate + CoA + ATP + H+ => PPi + AMP + Hexadecenoyl-CoA | cytosol | - | AAA023J06_CDS_1265 | -
rxn05384_c: 3-methylbutanoyl-ACP:malonyl-[acyl-carrier-protein] C-acyltransferase (decarboxylating) | Malonyl-acyl-carrierprotein- + isovaleryl-ACP + H+ => CO2 + 5-methyl-3-oxo-hexanoyl-ACP + ACP | cytosol | 2.3.1.0 | unknown gene and AAA023J06_CDS_1485 | -
rxn05385_c: 5-methyl-3-oxo-hexanoyl-ACP:NADP+ oxidoreductase | H+ + 5-methyl-3-oxo-hexanoyl-ACP + NADPH <=> NADP + 5-methyl-3-hydroxy-hexanoyl-ACP | cytosol | 1.1.1.0 | AAA023J06_CDS_862 or AAA023J06_CDS_1234 or AAA023J06_CDS_1025 or AAA023J06_CDS_1274 or AAA023J06_CDS_1227 | -
rxn10213_c: stearoyl-1-acylglycerol-3-phosphate O-acyltransferase | strcoa + 1-octadecanoyl-sn-glycerol 3-phosphate => 1,2-dioctadecanoyl-sn-glycerol 3-phosphate + CoA | cytosol | 2.3.1.51 | AAA023J06_CDS_934 | -
rxn02268_c: (S)-2-methylbutanoyl-CoA:oxygen 2,3-oxidoreductase | O2 + 2 2-Methylbutyryl-CoA => 2 Tiglyl-CoA + 2 H2O | cytosol | 1.3.99.2 | AAA023J06_CDS_863 or AAA023J06_CDS_1371 | -
rxn03194_c: (S)-2-Aceto-2-hydroxybutanoate pyruvate-lyase (carboxylating) | 2-Oxobutyrate + 2-Hydroxyethyl-ThPP <=> 2-Aceto-2-hydroxybutanoate + TPP | cytosol | 2.2.1.6 | (AAA023J06_CDS_962 or AAA023J06_CDS_984) and AAA023J06_CDS_985 | -
rxn02185_c: 2-Acetolactate pyruvate-lyase (carboxylating) | ALCTT + TPP <=> 2-Hydroxyethyl-ThPP + Pyruvate | cytosol | 2.2.1.6 | (AAA023J06_CDS_962 or AAA023J06_CDS_984) and AAA023J06_CDS_985 | -

Genes: AAA023J06_CDS_934, AAA023J06_CDS_1466, AAA023J06_CDS_1207, AAA023J06_CDS_811, AAA023J06_CDS_817, AAA023J06_CDS_810, AAA023J06_CDS_863, AAA023J06_CDS_1371, AAA023J06_CDS_1422, AAA023J06_CDS_1418, AAA023J06_CDS_1172, AAA023J06_CDS_1457, AAA023J06_CDS_1353, AAA023J06_CDS_862, AAA023J06_CDS_1234, AAA023J06_CDS_1025, AAA023J06_CDS_1274, AAA023J06_CDS_1227, AAA023J06_CDS_1024, AAA023J06_CDS_1350, AAA023J06_CDS_1351, AAA023J06_CDS_996, AAA023J06_CDS_1242, AAA023J06_CDS_948, AAA023J06_CDS_1485, AAA023J06_CDS_774, AAA023J06_CDS_1362, AAA023J06_CDS_1004, AAA023J06_CDS_954, AAA023J06_CDS_970, AAA023J06_CDS_1154, AAA023J06_CDS_1265, AAA023J06_CDS_1152, AAA023J06_CDS_805, AAA023J06_CDS_986, AAA023J06_CDS_782, AAA023J06_CDS_962, AAA023J06_CDS_984, AAA023J06_CDS_985, AAA023J06_CDS_1445, AAA023J06_CDS_1453, AAA023J06_CDS_1138